SRR9205655.asm1 (Gibbons-Lab/2021_microbiome_course_data): Glycine and Serine Metabolism
Organism: an organism or community that the file does not name
12 reactions and 16 genes.
The model file names no subsystems; reactions are grouped by the subsystem or pathway that their identifiers have in BiGG, VMH, KEGG or MetaCyc, so a group may be only a fragment of its pathway.

reaction | equation | compartment | EC | gene rule | PMID
AHGDx: (S)-alpha-hydroxyglutarate dehydrogenase | (S)-2-Hydroxyglutarate + NAD+ <-> 2-Oxoglutarate + H+ + NADH | cytosol | 1.1.1.272, 1.1.1.399 | k141_121_57 | -
DSERDHr: D-serine dehydrogenase | NADP+ + D-Serine <-> 2-Aminomalonate semialdehyde + H+ + NADPH | cytosol | - | k141_70_11 | -
LSERDHr: L-serine dehydrogenase | NADP+ + L-Serine <-> 2-Aminomalonate semialdehyde + H+ + NADPH | cytosol | 1.1.1.276 | k141_70_11 | -
GLYCK2: Glycerate kinase | ATP + (R)-Glycerate -> D-Glycerate 2-phosphate + ADP + H+ | cytosol | 2.7.1.165, 2.7.1.31 | k141_28_73 | -
PGCD: Phosphoglycerate dehydrogenase | 3-Phospho-D-glycerate + NAD+ -> 3-Phosphohydroxypyruvate + H+ + NADH | cytosol | 1.1.1.95 | k141_102_64 or k141_121_57 or k141_67_124 or k141_67_65 or (k141_121_57 and k141_67_65) | -
PSERT: Phosphoserine transaminase | 3-Phosphohydroxypyruvate + L-Glutamate -> 2-Oxoglutarate + O-Phospho-L-serine | cytosol | 2.6.1.52 | k141_67_123 | -
PSP_L: Phosphoserine phosphatase (L-serine) | H2O + O-Phospho-L-serine -> Phosphate + L-Serine | cytosol | 3.1.3.3 | k141_42_246 | -
GHMT2r: Glycine hydroxymethyltransferase, reversible | L-Serine + 5,6,7,8-Tetrahydrofolate <-> Glycine + H2O + 5,10-Methylenetetrahydrofolate | cytosol | 2.1.2.1 | k141_98_70 | -
GLYAT: Glycine C-acetyltransferase | Acetyl-CoA + Glycine <-> L-2-Amino-3-oxobutanoate + CoA | cytosol | 2.3.1.29, 2.3.1.37 | k141_28_140 | -
SERD_L: L-serine deaminase | L-Serine -> Ammonium + Pyruvate | cytosol | 4.3.1.15, 4.3.1.17, 4.3.1.19 | k141_15_20 or k141_28_17 | -
SERD_D: D-serine deaminase | D-Serine -> Ammonium + Pyruvate | cytosol | 4.3.1.18 | k141_15_20 | -
THRD: L-threonine dehydrogenase | NAD+ + L-Threonine -> L-2-Amino-3-oxobutanoate + H+ + NADH | cytosol | 1.1.1.103 | k141_28_141 or k141_30_109 or k141_51_233 or k141_62_116 | -